One subsystem of ecoli_k12_genome (kshitijtandon/fisabio-gapseq-workshop), a genome-scale metabolic model of an organism or community that the file does not name: 9 reactions and 5 genes.

- NADP + Pyridoxol <-> H+ + NADPH + Pyridoxal in the cytosol. Pyridoxine:NADP+ 4-oxidoreductase (EC 1.1.1.65), encoded by NP_415924.1.
- ATP + Pyridoxal -> H+ + ADP + Pyridoxal phosphate in the cytosol. ATP:pyridoxal 5'-phosphotransferase (EC 2.7.1.35), encoded by NP_416153.1 or NP_416913.1.
- NAD + Pyridoxine phosphate <-> H+ + NADH + Pyridoxal phosphate in the cytosol. pyridoxine 5'-phosphate oxidase (anaerboic (EC 1.4.3.5), encoded by NP_416155.1.
- H2O + O2 + PM -> H2O2 + NH3 + Pyridoxal in the cytosol. Pyridoxamine:oxygen oxidoreductase (deaminating) (EC 1.4.3.5), encoded by NP_416155.1.
- O2 + Pyridoxol -> H2O2 + Pyridoxal in the cytosol. Pyridoxine:oxygen oxidoreductase (deaminating) (EC 1.4.3.5), encoded by NP_414845.1 or NP_416155.1.
- ATP + Pyridoxol -> H+ + ADP + Pyridoxine phosphate in the cytosol. ATP:pyridoxine 5'-phosphotransferase (EC 2.7.1.35), encoded by NP_416153.1 or NP_416913.1.
- O2 + Pyridoxine phosphate -> H2O2 + Pyridoxal phosphate in the cytosol. Pyridoxine 5-phosphate:oxygen oxidoreductase (deaminating) (EC 1.4.3.5), encoded by NP_416155.1.
- ATP + PM -> H+ + ADP + Pyridoxamine phosphate in the cytosol. ATP:pyridoxal 5'-phosphotransferase (EC 2.7.1.35), encoded by NP_416153.1 or NP_416913.1.
- H2O + O2 + Pyridoxamine phosphate -> H2O2 + NH3 + Pyridoxal phosphate in the cytosol. Pyridoxamine-5'-phosphate:oxygen oxidoreductase (deaminating) (EC 1.4.3.5), encoded by NP_416155.1.

Genes: NP_416153.1, NP_416913.1, NP_416155.1, NP_415924.1, NP_414845.1

Subsystem: pyridoxal 5'-phosphate salvage I